One subsystem of Generic genome-scale metabolic model of Homo sapiens (vttresearch/Comp2GPR), a genome-scale metabolic model of Homo sapiens: 571 reactions and 54 genes (part 2 of 4).
The model file names no subsystems; reactions are grouped by the subsystem or pathway that their identifiers have in BiGG, VMH, KEGG or MetaCyc, so a group may be only a fragment of its pathway.

- simvastatin dihydroxy acid form [cytosol] <=> simvastatin dihydroxy acid form [extracellular]. efflux of simvastatin dihydroxy acid form into hepatic vein, no gene assigned. PMID 1971563.
- ATP + simvastatin dihydroxy acid form => AMP + PPi + simvastatin lactone form in the cytosol. conversion of open acid form to lactone form of simvastatin, no gene assigned. PMID 11950779.
- simvastatin lactone form [cytosol] <=> simvastatin lactone form [endoplasmic reticulum]. SMVitr, no gene assigned.
- H+ + NADPH + O2 + simvastatin lactone form => NADP+ + 3',5'-dihydrodiol-simvastatin-lactone form in the endoplasmic reticulum. formation of 3,5-dihydrodoil simvastatin (EC 1.14.13.-, 1.14.14.1), encoded by (CYP1A1 and CYP2C9 and CYP2C8 and POR) or CYP2D6 or CYP3A5 or CYP3A4. PMID 9321523.
- 3',5'-dihydrodiol-simvastatin-lactone form [endoplasmic reticulum] <=> 3',5'-dihydrodiol-simvastatin-lactone form [cytosol]. 35DSMVitr, no gene assigned.
- ATP [cytosol] + H2O [cytosol] + 3',5'-dihydrodiol-simvastatin-lactone form [cytosol] => ADP [cytosol] + H+ [cytosol] + Pi [cytosol] + 3',5'-dihydrodiol-simvastatin-lactone form [extracellular]. efflux of 3,5-dihydrodiol-simvastatin-lactone form into bile, no gene assigned. PMID 19482594, 16321621, 15497697. ISBN:9780071769396
- H+ + NADPH + O2 + simvastatin lactone form => H2O + NADP+ + 6'-beta-hydroxy simvastatin lactone in the endoplasmic reticulum. oxidation of simvastatin to 6-beta-hydroxy simvastatin (EC 1.14.13.-, 1.14.14.1), encoded by (CYP1A1 and CYP2C9 and CYP2C8 and POR) or CYP2D6 or CYP3A5 or CYP3A4. PMID 9321523, 9804052, 1976071, 1971563, 15998357, 9217719, 16388406.
- 6'-beta-hydroxy simvastatin lactone => 3'-hydroxy-simvastatin-lactone form in the endoplasmic reticulum. cytochrome P450 (EC 1.14.13.-, 1.14.14.1), encoded by (CYP1A1 and CYP2C9 and CYP2C8 and POR) or CYP2D6 or CYP3A5 or CYP3A4. PMID 9321523, 9804052, 1976071, 1971563, 15998357, 9217719, 16388406.
- 3'-hydroxy-simvastatin-lactone form [endoplasmic reticulum] <=> 3'-hydroxy-simvastatin-lactone form [cytosol]. 3HSMVitr, no gene assigned.
- H2O + 3'-hydroxy-simvastatin-lactone form => H+ + 3'-hydroxy-simvastatin-acid form in the cytosol. conversion of 3-hydroxy simvastatin lactone to acid form (EC 3.1.1.2), encoded by PON3. PMID 1976071, 9321523.
- ATP [cytosol] + H2O [cytosol] + 3'-hydroxy-simvastatin-acid form [cytosol] => ADP [cytosol] + H+ [cytosol] + Pi [cytosol] + 3'-hydroxy-simvastatin-acid form [extracellular]. efflux of 3-hydroxy-simvastatin-acid form into bile, no gene assigned. PMID 19482594, 16321621, 15497697. ISBN:9780071769396
- 6'-beta-hydroxy simvastatin lactone [endoplasmic reticulum] <=> 6'-beta-hydroxy simvastatin lactone [cytosol]. 6HSMVitr, no gene assigned.
- H2O + 6'-beta-hydroxy simvastatin lactone => H+ + 6'-beta-hydroxy simvastatin acid in the cytosol. conversion of 6-beta-hydroxy simvastatin lactone to acid form (EC 3.1.1.2), encoded by PON3. PMID 1976071, 9321523.
- ATP [cytosol] + H2O [cytosol] + 6'-beta-hydroxy simvastatin acid [cytosol] => ADP [cytosol] + H+ [cytosol] + Pi [cytosol] + 6'-beta-hydroxy simvastatin acid [extracellular]. efflux of 6-beta-hydroxy simvastatin acid into bile, no gene assigned. PMID 19482594, 16321621, 15497697. ISBN:9780071769396
- H+ + NADPH + O2 + simvastatin lactone form => 2 H2O + NADP+ + 6'-exomethylene-simvastatin-lactone form in the endoplasmic reticulum. oxidation of simvastatin to 6-exomethylene lactone form (EC 1.14.13.-, 1.14.14.1), encoded by (CYP1A1 and CYP2C9 and CYP2C8 and POR) or CYP2D6 or CYP3A5 or CYP3A4. PMID 9321523, 9804052, 1976071, 1971563, 15998357, 9217719, 16388406.
- NADPH + 2 O2 + 6'-exomethylene-simvastatin-lactone form => H2O2 + NADP+ + 6'-beta-carboxy-simvastatin-lactone form in the endoplasmic reticulum. cytochrome P450 (EC 1.14.13.-, 1.14.14.1), encoded by (CYP1A1 and CYP2C9 and CYP2C8 and POR) or CYP2D6 or CYP3A5 or CYP3A4. PMID 9321523, 9804052, 1976071, 1971563, 15998357, 9217719, 16388406.
- 6'-beta-carboxy-simvastatin-lactone form [cytosol] <=> 6'-beta-carboxy-simvastatin-lactone form [endoplasmic reticulum]. 6CSMVitr, no gene assigned.
- H+ + H2O + NADPH + O2 + 6'-exomethylene-simvastatin-lactone form => H2O2 + NADP+ + 6'-beta-hydroxy-methyl-simvastatin-lactone form in the endoplasmic reticulum. oxidation of 6-exomethylene simvastatin to 6-beta-hydroxy methyl simvastatin (EC 1.14.13.-, 1.14.14.1), encoded by (CYP1A1 and CYP2C9 and CYP2C8 and POR) or CYP2D6 or CYP3A5 or CYP3A4. PMID 9321523, 9804052, 1976071, 1971563, 15998357, 9217719, 16388406.
- 6'-beta-hydroxy-methyl-simvastatin-lactone form [cytosol] <=> 6'-beta-hydroxy-methyl-simvastatin-lactone form [endoplasmic reticulum]. 6HMSMVitr, no gene assigned.
- simvastatin dihydroxy acid form [cytosol] <=> simvastatin dihydroxy acid form [endoplasmic reticulum]. SMVACIDitr, no gene assigned.
- UDP-glucuronate + simvastatin dihydroxy acid form => UDP + simvastatin-acyl-glucuronide in the endoplasmic reticulum. glucuronidation of the open acid form of simvastatin (EC 2.4.1.17), encoded by UGT1A1 or UGT1A3. PMID 11950779.
- H2O + simvastatin-acyl-glucuronide => glucuronate + H+ + simvastatin dihydroxy acid form in the endoplasmic reticulum. beta-glucuronidase (EC 3.2.1.31), no gene assigned. PMID 11950779.
- simvastatin-acyl-glucuronide => glucuronate + simvastatin lactone form in the endoplasmic reticulum. spontaneous conversion of glucuronide to lactone form of simvastatin, no gene assigned. PMID 11950779.
- ATP [cytosol] + H2O [cytosol] + rosuvastatin [cytosol] => ADP [cytosol] + H+ [cytosol] + Pi [cytosol] + rosuvastatin [extracellular]. efflux of rosuvastatin by BCRP from the enterocytes into lumen (EC 7.6.2.2), encoded by ABCG2. https://link.springer.com/chapter/10.1007/978-1-4419-0840-7_2
- rosuvastatin [cytosol] <=> rosuvastatin [extracellular]. exit of rosuvastatin into hepatic vein, no gene assigned. PMID 11256847, 14693307.
- rosuvastatin [cytosol] <=> rosuvastatin [endoplasmic reticulum]. RSVitr, no gene assigned.
- H+ + NADPH + O2 + 2 SAH + rosuvastatin => H2O2 + NADP+ + 2 SAM + N-desmethyl-rosuvastatin in the endoplasmic reticulum. demethylation of rosuvastatin in hepatocytes (EC 1.14.13.-), encoded by (CYP1A1 and CYP2C9 and CYP2C8 and POR) or CYP2C19. PMID 14693307, 11256847, 22108655.
- N-desmethyl-rosuvastatin [cytosol] <=> N-desmethyl-rosuvastatin [endoplasmic reticulum]. NDERSVitr, no gene assigned.
- 2 UDP-glucuronate + rosuvastatin => 2 UDP + rosuvastatin-glucuronide in the endoplasmic reticulum. glucuronidation of rosuvastatin in hepatocytes, no gene assigned. PMID 14693307, 11256847, 22108655.
- rosuvastatin-glucuronide => 2 glucuronate + rosuvastatin-5S-lactone in the endoplasmic reticulum. spontaneous conversion to rosuvastatin-5S-lactone in hepatocytes, no gene assigned. PMID 14693307, 11256847, 22108655, 11950779, 15801541.
- rosuvastatin-5S-lactone [cytosol] <=> rosuvastatin-5S-lactone [endoplasmic reticulum]. RSVLACitr, no gene assigned.
- 2 H2O + rosuvastatin-glucuronide => 2 glucuronate + 2 H+ + rosuvastatin in the endoplasmic reticulum. beta-glucuronidase of rosuvastatin-glucuronide in hepatocytes, no gene assigned. PMID 14693307, 11256847, 22108655, 11950779, 15801541.
- pravastatin => 3-alpha-iso-pravastatin in the cytosol. isomerization of pravastatin to 3-alpha-iso-pravastatin in hepatocytes, no gene assigned. PMID 9929499, 1680649, 11192473, 9804052.
- ATP [cytosol] + H2O [cytosol] + 3-alpha-iso-pravastatin [cytosol] => ADP [cytosol] + H+ [cytosol] + Pi [cytosol] + 3-alpha-iso-pravastatin [extracellular]. efflux of 3-alpha-iso-pravastatin into bile, encoded by ABCC2 or ABCB11 or ABCG2. PMID 16714062, 17177112.
- 3-alpha-iso-pravastatin [cytosol] <=> 3-alpha-iso-pravastatin [extracellular]. 3-alpha-iso-pravastatin exit into portal blood, no gene assigned. PMID 11192473.
- 3-alpha-iso-pravastatin [endoplasmic reticulum] <=> 3-alpha-iso-pravastatin [cytosol]. 3ISPVSitr, no gene assigned.
- pravastatin => 6-epipravastatin in the cytosol. isomerization of pravastatin to 6-epi-pravastatin in hepatocytes, no gene assigned. PMID 9929499, 1680649, 11192473, 9804052.
- ATP [cytosol] + H2O [cytosol] + 6-epipravastatin [cytosol] => ADP [cytosol] + H+ [cytosol] + Pi [cytosol] + 6-epipravastatin [extracellular]. efflux of 6-epipravastatin into bile, encoded by ABCC2 or ABCB11 or ABCG2. PMID 16714062, 17177112.
- 6-epipravastatin [cytosol] <=> 6-epipravastatin [extracellular]. 6-epi-pravastatin exit into portal blood, no gene assigned. PMID 11192473.
- ATP [cytosol] + H2O [cytosol] + pravastatin [cytosol] => ADP [cytosol] + H+ [cytosol] + Pi [cytosol] + pravastatin [extracellular]. pravastatin efflux into lumen for excretion into feces, encoded by ABCC2 or ABCG2. PMID 17177112.
- H+ [extracellular] + pravastatin [extracellular] <=> H+ [cytosol] + pravastatin [cytosol]. uptake of pravastatin by enterocytes via proton coupled mechanism, no gene assigned. PMID 11192473, 1680649, 11192473.
- pravastatin [cytosol] <=> pravastatin [extracellular]. pravastatin exit into portal blood, no gene assigned. PMID 11192473.
- pravastatin [cytosol] <=> pravastatin [endoplasmic reticulum]. PVSitr, no gene assigned.
- H+ + 2 NADPH + 2 O2 + pravastatin => 2 H2O + 2 NADP+ + 3'-alpha,5'beta-dihydroxy-pravastatin / 3'-alpha5'beta6'beta-trihydroxy pravastatin in the endoplasmic reticulum. conversion of pravastatin to 3-alpha-5-beta-dihydroxy pravastatin in entercoytes (EC 1.14.13.-), encoded by CYP3A4. PMID 9929499, 1680649, 9804052, 11192473.
- 3'-alpha,5'beta-dihydroxy-pravastatin / 3'-alpha5'beta6'beta-trihydroxy pravastatin [endoplasmic reticulum] <=> 3'-alpha,5'beta-dihydroxy-pravastatin / 3'-alpha5'beta6'beta-trihydroxy pravastatin [cytosol]. 35DHPVSitr, no gene assigned.
- 3'-alpha,5'beta-dihydroxy-pravastatin / 3'-alpha5'beta6'beta-trihydroxy pravastatin [cytosol] <=> 3'-alpha,5'beta-dihydroxy-pravastatin / 3'-alpha5'beta6'beta-trihydroxy pravastatin [extracellular]. 3-alpha-5-beta-dihydroxy pravastatin exit into portal blood, no gene assigned. PMID 11192473.
- H+ + NADPH + O2 + pravastatin => H2O + NADP+ + 3'-S-hydroxy-pravastatin in the endoplasmic reticulum. oxidation of pravastatin to 3-hydroxy pravastatin in hepatocytes (EC 1.14.13.-, 1.14.14.94), encoded by CYP3A4 or CYP4F2 or CYP4F3. PMID 9929499, 1680649, 9804052, 11192473.
- 3'-S-hydroxy-pravastatin [endoplasmic reticulum] <=> 3'-S-hydroxy-pravastatin [cytosol]. 3HPVSitr, no gene assigned.
- ATP [cytosol] + H2O [cytosol] + 3'-S-hydroxy-pravastatin [cytosol] => ADP [cytosol] + H+ [cytosol] + Pi [cytosol] + 3'-S-hydroxy-pravastatin [extracellular]. efflux of 3-S-hydroxy-pravastatin into bile, encoded by ABCC2 or ABCB11 or ABCG2. PMID 16714062, 17177112.
- 3'-S-hydroxy-pravastatin [cytosol] <=> 3'-S-hydroxy-pravastatin [extracellular]. 3-hydroxy pravastatin exit into portal blood, no gene assigned. PMID 11192473.
- ATP + CoA + 3'-S-hydroxy-pravastatin => AMP + PPi + 3'-S-hydroxy-pravastatin-CoA in the cytosol. 3HPVSCOAhc, no gene assigned.
- 3'-S-hydroxy-pravastatin-CoA [mitochondria] <=> 3'-S-hydroxy-pravastatin-CoA [cytosol]. 3HPVSCOAitm, no gene assigned.
- 3'-S-hydroxy-pravastatin-CoA [cytosol] <=> 3'-S-hydroxy-pravastatin-CoA [peroxisome]. 3HPVSCOAitx, no gene assigned.
- 2 CoA + 2 H2O + 2 NAD+ + O2 + 3'-S-hydroxy-pravastatin-CoA => 2 acetyl-CoA + 2 H+ + 2 H2O2 + 2 NADH + 3'-S-hydroxy-pravastatin-tetranor-CoA in the peroxisome. acyl-CoA oxidase (EC 1.3.3.6, 4.2.1.17, 1.1.1.35, 2.3.1.16), encoded by (ACAA1 and HADHA) or EHHADH or HSD17B4 or ACOX1. PMID 1680649.
- 6 H+ + NADPH + 5 SAH + pravastatin => 2 H2O + NADP+ + 5 SAM + desacyl dehydro-pravastatin in the endoplasmic reticulum. oxidation of pravastatin to desacyl pravastatin in hepatocytes (EC 1.14.13.-), encoded by CYP3A4. PMID 9929499, 1680649, 9804052, 11192474.
- desacyl dehydro-pravastatin [endoplasmic reticulum] <=> desacyl dehydro-pravastatin [cytosol]. DSPVSitr, no gene assigned.
- ATP [cytosol] + H2O [cytosol] + desacyl dehydro-pravastatin [cytosol] => ADP [cytosol] + H+ [cytosol] + Pi [cytosol] + desacyl dehydro-pravastatin [extracellular]. efflux of desacyl dehydro-pravastatin into bile, encoded by ABCC2 or ABCB11 or ABCG2. PMID 16714062, 17177112.
- desacyl dehydro-pravastatin [cytosol] <=> desacyl dehydro-pravastatin [extracellular]. exit of desacyl dehydro-pravastatin into hepatic vein, no gene assigned. PMID 1680649, 11192473, 9804052, 16714062, 18563955.
- UDP-glucuronate + pravastatin => H+ + UDP + pravastatin glucuronide in the endoplasmic reticulum. glucuronidation of pravastatin in hepatocytes, no gene assigned. PMID 1680649, 11950779.
- pravastatin glucuronide [endoplasmic reticulum] <=> pravastatin glucuronide [cytosol]. PVSGLUCitr, no gene assigned.
- ATP [cytosol] + H2O [cytosol] + pravastatin glucuronide [cytosol] => ADP [cytosol] + H+ [cytosol] + Pi [cytosol] + pravastatin glucuronide [extracellular]. efflux of pravastatin glucuronide into bile, encoded by ABCC2 or ABCB11 or ABCG2. PMID 16714062, 17177112.
- pravastatin glucuronide [cytosol] <=> pravastatin glucuronide [extracellular]. exit of pravastatin glucuronide into hepatic vein, no gene assigned. PMID 1680649, 11192473, 9804052, 16714062, 18563955.
- 2 H+ + 2 NADPH + 2 O2 + pravastatin => H2O2 + 2 NADP+ + triol metabolite of pravastatin in the endoplasmic reticulum. formation of triol metabolite of pravastatin in hepatocytes (EC 1.14.13.-), encoded by CYP3A4. PMID 9929499, 1680649, 9804052, 11192474.
- H+ + NADPH + O2 + triol metabolite of pravastatin => 2 H2O + NADP+ + 3-keto-5,6,-dihydroxy-pravastatin in the endoplasmic reticulum. cytochrome P450 (EC 1.14.13.-), encoded by CYP3A4. PMID 9929499, 1680649, 9804052, 11192474.
- 3-keto-5,6,-dihydroxy-pravastatin [endoplasmic reticulum] <=> 3-keto-5,6,-dihydroxy-pravastatin [cytosol]. 56DHPVSitr, no gene assigned.
- ATP [cytosol] + H2O [cytosol] + 3-keto-5,6,-dihydroxy-pravastatin [cytosol] => ADP [cytosol] + H+ [cytosol] + Pi [cytosol] + 3-keto-5,6,-dihydroxy-pravastatin [extracellular]. efflux of 3-keto-5,6,-dihydroxy-pravastatin into bile, encoded by ABCC2 or ABCB11 or ABCG2. PMID 16714062, 17177112.
- 3-keto-5,6,-dihydroxy-pravastatin [cytosol] <=> 3-keto-5,6,-dihydroxy-pravastatin [extracellular]. exit of 3-keto-5,6,-dihydroxy-pravastatin into hepatic vein, no gene assigned. PMID 1680649, 11192473, 9804052, 16714062, 18563955.
- triol metabolite of pravastatin [endoplasmic reticulum] <=> triol metabolite of pravastatin [cytosol]. TRIPVSitr, no gene assigned.
- ATP [cytosol] + H2O [cytosol] + triol metabolite of pravastatin [cytosol] => ADP [cytosol] + H+ [cytosol] + Pi [cytosol] + triol metabolite of pravastatin [extracellular]. efflux of triol metabolite of pravastatin into bile, encoded by ABCC2 or ABCB11 or ABCG2. PMID 16714062, 17177112.
- triol metabolite of pravastatin [cytosol] <=> triol metabolite of pravastatin [extracellular]. exit of triol metabolite of pravastatin into hepatic vein, no gene assigned. PMID 1680649, 11192473, 9804052, 16714062, 18563955.
- ATP [cytosol] + H2O [cytosol] + pitavastatin [cytosol] => ADP [cytosol] + H+ [cytosol] + Pi [cytosol] + pitavastatin [extracellular]. efflux of pitavastatin by BCRP from the enterocytes into lumen (EC 7.6.2.2), encoded by ABCG2. https://link.springer.com/chapter/10.1007/978-1-4419-0840-7_2
- pitavastatin [cytosol] <=> pitavastatin [extracellular]. efflux of pitavastatin from enterocytes into portal blood, no gene assigned. PMID 17721009, 17657716, 17086094.
- pitavastatin [cytosol] <=> pitavastatin [endoplasmic reticulum]. PTVSTitr, no gene assigned.
- 2 UDP-glucuronate + pitavastatin => 2 UDP + pitavastatin-glucuronide in the endoplasmic reticulum. glucuronidation of pitavastatin in hepatocytes (EC 2.4.1.17), encoded by UGT1A6 or UGT2B7 or UGT1A1 or UGT1A3 or UGT1A4. PMID 12519692, 15801541, 11950779.
- pitavastatin-glucuronide => 2 glucuronate + pitavastatin-lactone in the endoplasmic reticulum. pitavastatin-glucuronide to glucuronate conversion, no gene assigned. PMID 12519692, 15801541, 11950779.
- 2 H2O + pitavastatin-lactone => 2 H+ + pitavastatin in the endoplasmic reticulum. hydrolysis of latone to free acid form of pitavastatin in hepatocytes (EC 3.1.1.2), encoded by PON3. PMID 12519692, 15801541, 11950779.
- H+ + NADPH + 2 O2 + pitavastatin => H2O2 + NADP+ + pitavastatin-M13 in the endoplasmic reticulum. oxidation of pitavastatin to pitavastatin-M13 in hepatocytes (EC 1.14.13.-, 1.14.14.1), encoded by CYP1A1 and CYP2C9 and CYP2C8 and POR. PMID 12519692, 10077432.
- pitavastatin-M13 [endoplasmic reticulum] <=> pitavastatin-M13 [cytosol]. PTVSTM13itr, no gene assigned.
- pitavastatin-M13 [cytosol] <=> pitavastatin-M13 [extracellular]. PTVSTM13te, no gene assigned.
- O2 + pitavastatin => 2 H2O + pitavastatin-M3 in the endoplasmic reticulum. oxidation of pitavastatin to pitavastatin-M3 in hepatocytes (EC 1.14.13.-), encoded by CYP3A4. PMID 12519692, 10077432.
- pitavastatin-M3 [cytosol] <=> pitavastatin-M3 [endoplasmic reticulum]. PTVSTM3itr, no gene assigned.
- pitavastatin-lactone [endoplasmic reticulum] <=> pitavastatin-lactone [cytosol]. PTVSTLACitr, no gene assigned.
- pitavastatin-lactone [cytosol] <=> pitavastatin-lactone [extracellular]. exit of pravastatin-lactone into hepatic vein, no gene assigned. PMID 12519692, 22356292.
- ATP [cytosol] + H2O [cytosol] + fluvastatin [cytosol] => ADP [cytosol] + H+ [cytosol] + Pi [cytosol] + fluvastatin [extracellular]. efflux of fluvastatin into bile for excretion into faeces, no gene assigned. PMID 16046661, 16026004, 11368292. ISBN:9780071769396
- fluvastatin [cytosol] <=> fluvastatin [extracellular]. efflux of fluvastatin from enterocytes into portal blood, no gene assigned. PMID 11368292.
- fluvastatin => threo-isomer of fluvastain in the cytosol. threo isomer formation of fluvastatin, no gene assigned. PMID 8104114.
- threo-isomer of fluvastain [cytosol] <=> threo-isomer of fluvastain [extracellular]. exit of threo-isomer of fluvastain into hepatic vein for excretion in urine, no gene assigned. PMID 8104114, 11368292.
- fluvastatin [cytosol] <=> fluvastatin [peroxisome]. FVSitx, no gene assigned.
- CoA + H2O + NAD+ + fluvastatin => acetyl-CoA + H+ + H2O2 + NADH + deoxy-fluvastatin-dinor in the peroxisome. formation of deoxy-fluvastatin-dinor (EC 1.3.3.6, 4.2.1.17, 1.1.1.35, 2.3.1.16), encoded by (ACAA1 and HADHA) or EHHADH or HSD17B4 or ACOX1. PMID 9804052, 8104114.
- deoxy-fluvastatin-dinor [cytosol] <=> deoxy-fluvastatin-dinor [peroxisome]. DEOXFVSitx, no gene assigned.
- ATP + CoA + fluvastatin => AMP + PPi + fluvastatin-CoA form in the cytosol. FVSCOAhc, no gene assigned.
- fluvastatin-CoA form [cytosol] <=> fluvastatin-CoA form [peroxisome]. FVSCOAitx, no gene assigned.
- 4 CoA + 2 FAD + 2 H2O + 4 NAD+ + NADPH + fluvastatin-CoA form => 4 acetyl-CoA + 2 FADH2 + 3 H+ + 4 NADH + NADP+ + des-isoproylpropionic-acid-fluvastatin-CoA in the peroxisome. acyl-CoA oxidase (fluvastatin-CoA form) (EC 1.3.3.6, 4.2.1.17, 1.1.1.35, 2.3.1.16, 1.14.13.-), encoded by (ACAA1 and HADHA) or (CYP1A1 and CYP2C9 and CYP2C8 and POR) or EHHADH or HSD17B4 or ACOX1. PMID 9804052, 8104114.
- des-isoproylpropionic-acid-fluvastatin-CoA [peroxisome] <=> des-isoproylpropionic-acid-fluvastatin-CoA [cytosol]. PROFVSCOAitx, no gene assigned.
- H2O + 2 SAM + des-isoproylpropionic-acid-fluvastatin-CoA => CoA + 2 H+ + 2 SAH + des-isoproylpropionic-acid-fluvastatin in the cytosol. SAM to SAH conversion, no gene assigned. PMID 9804052, 8104114.
- des-isoproylpropionic-acid-fluvastatin [cytosol] <=> des-isoproylpropionic-acid-fluvastatin [extracellular]. exit of des-isoproylpropionic-acid-fluvastatin into hepatic vein, no gene assigned. PMID 8104114, 11368292.
- fluvastatin [cytosol] <=> fluvastatin [endoplasmic reticulum]. FVSitr, no gene assigned.
- H+ + NADPH + O2 + fluvastatin => H2O + NADP+ + 5-hydroxy-fluvastatin in the endoplasmic reticulum. oxidation of fluvastatin to 5-hydroxy-fluvastatin in hepatocytes (EC 1.14.13.-, 1.14.14.1), encoded by (CYP1A1 and CYP2C9 and CYP2C8 and POR) or CYP2D6 or CYP3A4. PMID 10064574, 11368292, 8104114, 9804052.
- UDP-glucuronate + 5-hydroxy-fluvastatin => H+ + UDP + 5-hydroxy-fluvastatin-glucuronide in the endoplasmic reticulum. glucuronidation of 5-hydroxy-fluvastatin, no gene assigned. PMID 8104114.
- 5-hydroxy-fluvastatin-glucuronide [cytosol] <=> 5-hydroxy-fluvastatin-glucuronide [endoplasmic reticulum]. 5OHFVSGLUitr, no gene assigned.
- UDP-glucuronate + 5-hydroxy-fluvastatin => H+ + UDP + 6-hydroxy-fluvastatin-glucuronide in the endoplasmic reticulum. glucuronidation of 6-hydroxy-fluvastatin, no gene assigned. PMID 8104114.
- 6-hydroxy-fluvastatin-glucuronide [cytosol] <=> 6-hydroxy-fluvastatin-glucuronide [endoplasmic reticulum]. 6OHFVSGLUitr, no gene assigned.
- 5-hydroxy-fluvastatin [endoplasmic reticulum] <=> 5-hydroxy-fluvastatin [cytosol]. 5OHFVSitr, no gene assigned.
- ATP [cytosol] + H2O [cytosol] + 5-hydroxy-fluvastatin [cytosol] => ADP [cytosol] + H+ [cytosol] + Pi [cytosol] + 5-hydroxy-fluvastatin [extracellular]. efflux of 5-hydroxy-fluvastatin into bile for excretion into faeces, no gene assigned. PMID 16046661, 16026004, 11368292. ISBN:9780071769396
- H+ + NADPH + O2 + fluvastatin => H2O + NADP+ + 6-hydroxy-fluvastatin in the endoplasmic reticulum. oxidation of fluvastatin to 6-hydroxy-fluvastatin in hepatocytes (EC 1.14.13.-), encoded by CYP1A1 and CYP2C9 and CYP2C8 and POR. PMID 10064574, 11368292, 8104114, 9804052.
- 6-hydroxy-fluvastatin [cytosol] <=> 6-hydroxy-fluvastatin [endoplasmic reticulum]. 6OHFVSitr, no gene assigned.
- 4 H+ + NADPH + O2 + 3 SAH + fluvastatin => H2O2 + NADP+ + 3 SAM + N-desisopropyl-fluvastatin in the endoplasmic reticulum. oxidation of fluvastatin to N-desisopropyl-fluvastatin in hepatocytes (EC 1.14.13.-), encoded by CYP1A1 and CYP2C9 and CYP2C8 and POR. PMID 10064574, 11368292, 8104114, 9804052.
- N-desisopropyl-fluvastatin [cytosol] <=> N-desisopropyl-fluvastatin [endoplasmic reticulum]. DESFVSitr, no gene assigned.
- UDP-glucuronate + fluvastatin => H+ + UDP + fluvstatin-glucuronide in the endoplasmic reticulum. glucuronidation of fluvastatin, no gene assigned. PMID 15801541, 11950779, 8104114.
- fluvstatin-glucuronide => glucuronate + trans-lactone-fluvastatin in the endoplasmic reticulum. fluvstatin-glucuronide to glucuronate conversion, no gene assigned. PMID 15801541, 11950779, 8104114.
- H2O + trans-lactone-fluvastatin => fluvastatin in the endoplasmic reticulum. hydrolysis of lactone to fluvastatin in hepatocytes, no gene assigned. PMID 15801541, 11950779, 8104114.
- trans-lactone-fluvastatin [endoplasmic reticulum] <=> trans-lactone-fluvastatin [cytosol]. TLACFVSitr, no gene assigned.
- trans-lactone-fluvastatin [cytosol] <=> trans-lactone-fluvastatin [extracellular]. exit of trans-lactone-fluvastatin into hepatic vein for excretion in urine, no gene assigned. PMID 8104114, 11368292.
- ATP [cytosol] + H2O [cytosol] + cerivastatin [cytosol] => ADP [cytosol] + H+ [cytosol] + Pi [cytosol] + cerivastatin [extracellular]. efflux of cerivastatin by P-gp or BCRP from the enterocytes into lumen (EC 7.6.2.2), encoded by ABCB1 or ABCG2. PMID 20103563.
- ATP [cytosol] + H2O [cytosol] + cerivastatin [extracellular] => ADP [cytosol] + H+ [cytosol] + Pi [cytosol] + cerivastatin [cytosol]. cerivastatin uptake by hepatocytes by active transport, no gene assigned. PMID 10976657.
- cerivastatin [extracellular] <=> cerivastatin [cytosol]. cerivastatin uptake by enterocytes, no gene assigned. PMID 10976657.
- cerivastatin [cytosol] <=> cerivastatin [endoplasmic reticulum]. CRVSitr, no gene assigned.
- 2 H+ + NADPH + O2 + SAH + cerivastatin => H2O2 + NADP+ + SAM + cerivastatin-M1 in the endoplasmic reticulum. demethylation of cerivastatin to M1 in hepatocytes (EC 1.14.14.1, 1.14.13.-), encoded by (CYP1A1 and CYP2C9 and CYP2C8 and POR) or CYP3A4. PMID 12433802, 9172950, 10976657, 20739906, 9804052, 11129127.
- H+ + NADPH + O2 + cerivastatin-M1 => H2O + NADP+ + cerivastatin-M24 in the endoplasmic reticulum. hydroxylation of cerivastatin-M1 to M24 in hepatocytes (EC 1.14.14.1, 1.14.13.-), encoded by (CYP1A1 and CYP2C9 and CYP2C8 and POR) or CYP3A4. PMID 10976657, 12433802, 9172950, 10976657, 20739906, 9804052, 11129127.
- cerivastatin-M24 [endoplasmic reticulum] <=> cerivastatin-M24 [cytosol]. CRVSM24itr, no gene assigned.
- ATP [cytosol] + H2O [cytosol] + cerivastatin-M24 [cytosol] => ADP [cytosol] + H+ [cytosol] + Pi [cytosol] + cerivastatin-M24 [extracellular]. efflux of cerivastatin-M24 into bile (EC 7.6.2.2), encoded by ABCG2. https://link.springer.com/chapter/10.1007/978-1-4419-0840-7_2
- cerivastatin-M24 [cytosol] <=> cerivastatin-M24 [extracellular]. exit of cerivastatin-M24 into hepatic vein, no gene assigned. PMID 10976657.
- UDP-glucuronate + cerivastatin-M1 => H+ + UDP + cerivastatin-M1-glucuronide in the endoplasmic reticulum. glucuronidation of cerivastatin-M1 (EC 2.4.1.17), encoded by UGT1A1 or UGT1A3. PMID 9172950, 11950779, 15801541.
- H2O + cerivastatin-M1-glucuronide => glucuronate + cerivastatin-M1 in the endoplasmic reticulum. beta-glucuronidase of cerivastatin-M1-glucuronide to M1 form (EC 3.2.1.31), no gene assigned. PMID 9172950, 11950779, 15801541.
- SAM + cerivastatin-M1-glucuronide => glucuronate + H+ + SAH + cerivastatin-M22 in the endoplasmic reticulum. spontaneous conversion of glucuronide to cerivastatin-M22 in hepatocytes, no gene assigned. PMID 9172950, 11950779, 15801541.
- cerivastatin-M22 [endoplasmic reticulum] <=> cerivastatin-M22 [cytosol]. CRVSM22itr, no gene assigned.
- H+ + H2O + SAH + cerivastatin-M22 => SAM + cerivastatin-M1 in the cytosol. de-lactonization of cerivastatin-M22 to cerivastatin-M1 in hepatocytes, no gene assigned. PMID 9172950, 11950779, 15801541.
- cerivastatin-M1 [cytosol] <=> cerivastatin-M1 [extracellular]. exit of cerivastatin-M1 into hepatic vein, no gene assigned. PMID 10976657.
- ATP [cytosol] + H2O [cytosol] + cerivastatin-M1 [cytosol] => ADP [cytosol] + H+ [cytosol] + Pi [cytosol] + cerivastatin-M1 [extracellular]. efflux of cerivastatin-M1 into bile (EC 7.6.2.2), encoded by ABCG2. https://link.springer.com/chapter/10.1007/978-1-4419-0840-7_2
- H+ + NADPH + O2 + cerivastatin => H2O + NADP+ + cerivastatin-M23 in the endoplasmic reticulum. hydroxylation of cerivastatin to M23 in hepatocytes (EC 1.14.14.1), encoded by CYP1A1 and CYP2C9 and CYP2C8 and POR. PMID 12433802, 9172950, 10976657, 20739906, 9804052, 11129127.
- 2 H+ + NADPH + O2 + SAH + cerivastatin-M23 => H2O2 + NADP+ + SAM + cerivastatin-M24 in the endoplasmic reticulum. demethylation of cerivastatin-M23 to M24 in hepatocytes (EC 1.14.14.1, 1.14.13.-), encoded by (CYP1A1 and CYP2C9 and CYP2C8 and POR) or CYP3A4. PMID 10976657, 12433802, 9172950, 10976657, 20739906, 9804052, 11129127.
- UDP-glucuronate + cerivastatin-M23 => H+ + UDP + cerivastatin-M23-glucuronide in the endoplasmic reticulum. glucuronidation of cerivastatin-M23 (EC 2.4.1.17), encoded by UGT1A1 or UGT1A3. PMID 9172950, 11950779, 15801541.
- H2O + cerivastatin-M23-glucuronide => glucuronate + cerivastatin-M23 in the endoplasmic reticulum. beta-glucuronidase of cerivastatin-M23-glucuronide to M23 form (EC 3.2.1.31), no gene assigned. PMID 9172950, 11950779, 15801541.
- SAM + cerivastatin-M23-glucuronide => glucuronate + H+ + SAH + cerivastatin-M31 in the endoplasmic reticulum. spontaneous conversion of glucuronide to cerivastatin-M31 in hepatocytes, no gene assigned. PMID 9172950, 11950779, 15801541.
- cerivastatin-M31 [cytosol] <=> cerivastatin-M31 [endoplasmic reticulum]. CRVSM31itr, no gene assigned.
- H2O + atorvastatin-lactone => H+ + atorvastatin-acid in the cytosol. conversion of lactone to acid form of atorvastatin in hepatocytes (EC 3.1.1.2), encoded by PON3. PMID 11038166, 14531725, 11950779.
- H+ [extracellular] + atorvastatin-acid [extracellular] <=> H+ [cytosol] + atorvastatin-acid [cytosol]. uptake of atorvastatin by enterocytes by MCT1, encoded by SLC16A1. PMID 10751037, 14695265, 9639576.
- atorvastatin-acid [extracellular] <=> atorvastatin-acid [cytosol]. passive diffusion of atorvastatin into enterocytes, no gene assigned. PMID 21710988, 14531725.
- ATP [cytosol] + H2O [cytosol] + atorvastatin-acid [cytosol] => ADP [cytosol] + H+ [cytosol] + Pi [cytosol] + atorvastatin-acid [extracellular]. efflux of atorvastatin acid by P-gp from the enterocytes into lumen (EC 7.6.2.2), encoded by ABCB1. PMID 10751037, 15616150.
- ATP + atorvastatin-acid => AMP + PPi + atorvastatin-lactone in the cytosol. lactonization of atorvastatin in hepatocytes, no gene assigned. PMID 11038166, 14531725, 11950779.
- atorvastatin-lactone [extracellular] <=> atorvastatin-lactone [cytosol]. passive diffusion of atorvastatin lactone into hepatocytes, no gene assigned. PMID 21710988, 14531725.
- ATP [cytosol] + H2O [cytosol] + atorvastatin-lactone [cytosol] => ADP [cytosol] + H+ [cytosol] + Pi [cytosol] + atorvastatin-lactone [extracellular]. efflux of atorvastatin lactone by P-gp from the enterocytes into lumen (EC 7.6.2.2), encoded by ABCB1. PMID 15616150.
- atorvastatin-lactone [cytosol] <=> atorvastatin-lactone [endoplasmic reticulum]. ATVLACitr, no gene assigned.
- H+ + NADPH + O2 + atorvastatin-lactone => H2O + NADP+ + 2-hydroxy-atorvastatin-lactone / ortho-hydroxy-atorvastatin lactone in the endoplasmic reticulum. cytochrome P450 (atorvastatin-lactone) (EC 1.14.13.-, 1.14.14.1), encoded by CYP3A5 or CYP3A4. PMID 14531725, 9804052, 12036392, 15998357, 16388406, 18720283.
- UDP-glucuronate + 2-hydroxy-atorvastatin-lactone / ortho-hydroxy-atorvastatin lactone => H+ + UDP + 2-hydroxy-atorvastatin-lactone-glucuronide in the endoplasmic reticulum. glucuronidation of 2-hydroxy-atorvastatin-lactone in hepatocytes (EC 2.4.1.17), encoded by UGT1A3 or UGT1A4. PMID 17470524, 16258024.
- 2-hydroxy-atorvastatin-lactone-glucuronide [endoplasmic reticulum] <=> 2-hydroxy-atorvastatin-lactone-glucuronide [cytosol]. 2HATVLACGLUCitr, no gene assigned.
- ATP [cytosol] + H2O [cytosol] + 2-hydroxy-atorvastatin-lactone-glucuronide [cytosol] => ADP [cytosol] + H+ [cytosol] + Pi [cytosol] + 2-hydroxy-atorvastatin-lactone-glucuronide [extracellular]. efflux of 2-hydroxy-atorvastatin-lactone-glucuronide into bile, encoded by ABCC2 or ABCB1. PMID 17470524, 16258024.

Subsystem: Drug metabolism